Metabolic pathways - Bradyrhizobium ottawaense (part 1 of 10)
KEGG pathway bot01100
Organism: Bradyrhizobium ottawaense (Prokaryotes > Bacteria > Alphaproteobacteria > Bradyrhizobium)
Projected from a reference pathway through KEGG orthologs, so not all of it need apply to this organism.
Class: Pathway map

[Fatty acid biosynthesis, elongation (module M00083, complete in this genome)]
1. Acetyl-[acyl-carrier protein] + Malonyl-[acyl-carrier protein] <=> Acetoacetyl-[acp]. Acetyl-[acyl-carrier protein] + Malonyl-[acyl-carrier protein] <=> Acetoacetyl-[acp] + CO2 + Acyl-carrier protein (R04355, EC 2.3.1.179, 2.3.1.41). Catalysed by 3-oxoacyl-[acyl-carrier-protein] synthase I: fabB (CIT37_10395); 3-oxoacyl-[acyl-carrier-protein] synthase II: fabF (CIT37_33625), CIT37_34880, CIT37_34885, fabF (CIT37_35545), fabF (CIT37_41075).
2. Acetoacetyl-[acp] <=> (3R)-3-Hydroxybutanoyl-[acyl-carrier protein]. (3R)-3-Hydroxybutanoyl-[acyl-carrier protein] + NADP+ <=> Acetoacetyl-[acp] + NADPH + H+ (R04533, EC 1.1.1.100). Catalysed by 3-oxoacyl-[acyl-carrier protein] reductase: CIT37_04065, CIT37_06000, CIT37_06005, CIT37_07100, CIT37_14120, CIT37_16820, CIT37_21260, CIT37_24390, fabG (CIT37_33635), CIT37_38450, CIT37_39870.
3. (3R)-3-Hydroxybutanoyl-[acyl-carrier protein] <=> But-2-enoyl-[acyl-carrier protein]. (3R)-3-Hydroxybutanoyl-[acyl-carrier protein] <=> But-2-enoyl-[acyl-carrier protein] + H2O (R04428, EC 4.2.1.59). Catalysed by 3-hydroxyacyl-[acyl-carrier protein] dehydratase / trans-2-decenoyl-[acyl-carrier protein] isomerase: fabA (CIT37_10400), fabA (CIT37_32455); 3-hydroxyacyl-[acyl-carrier-protein] dehydratase: fabZ (CIT37_29940), CIT37_34875.
4. But-2-enoyl-[acyl-carrier protein] <=> Butyryl-[acp]. Butyryl-[acp] + NAD+ <=> But-2-enoyl-[acyl-carrier protein] + NADH + H+ (R04429, EC 1.3.1.9). Catalysed by enoyl-[acyl-carrier protein] reductase I: fabI (CIT37_10390), fabI (CIT37_31505), fabI (CIT37_40430). Alternatively: Butyryl-[acp] + NADP+ <=> But-2-enoyl-[acyl-carrier protein] + NADPH + H+ (R04430, EC 1.3.1.10). Catalysed by enoyl-[acyl-carrier protein] reductase I: fabI.
5. Butyryl-[acp] + Malonyl-[acyl-carrier protein] <=> 3-Oxohexanoyl-[acp]. Butyryl-[acp] + Malonyl-[acyl-carrier protein] <=> 3-Oxohexanoyl-[acp] + CO2 + Acyl-carrier protein (R04952, EC 2.3.1.179, 2.3.1.41). Catalysed by 3-oxoacyl-[acyl-carrier-protein] synthase I: fabB; 3-oxoacyl-[acyl-carrier-protein] synthase II: fabF, CIT37_34880, CIT37_34885.
6. 3-Oxohexanoyl-[acp] <=> (3R)-3-Hydroxyhexanoyl-[acyl-carrier protein]. (3R)-3-Hydroxyhexanoyl-[acyl-carrier protein] + NADP+ <=> 3-Oxohexanoyl-[acp] + NADPH + H+ (R04953, EC 1.1.1.100). Catalysed by 3-oxoacyl-[acyl-carrier protein] reductase: CIT37_04065, CIT37_06000, CIT37_06005, CIT37_07100, CIT37_14120, CIT37_16820, CIT37_21260, CIT37_24390, fabG, CIT37_38450, CIT37_39870.
7. (3R)-3-Hydroxyhexanoyl-[acyl-carrier protein] <=> trans-Hex-2-enoyl-[acp]. (3R)-3-Hydroxyhexanoyl-[acyl-carrier protein] <=> trans-Hex-2-enoyl-[acp] + H2O (R04954, EC 4.2.1.59). Catalysed by 3-hydroxyacyl-[acyl-carrier protein] dehydratase / trans-2-decenoyl-[acyl-carrier protein] isomerase: fabA; 3-hydroxyacyl-[acyl-carrier-protein] dehydratase: fabZ, CIT37_34875.
8. trans-Hex-2-enoyl-[acp] <=> Hexanoyl-[acp]. Hexanoyl-[acp] + NAD+ <=> trans-Hex-2-enoyl-[acp] + NADH + H+ (R04955, EC 1.3.1.9). Catalysed by enoyl-[acyl-carrier protein] reductase I: fabI. Alternatively: Hexanoyl-[acp] + NADP+ <=> trans-Hex-2-enoyl-[acp] + NADPH + H+ (R04956, EC 1.3.1.10). Catalysed by enoyl-[acyl-carrier protein] reductase I: fabI.
9. Hexanoyl-[acp] + Malonyl-[acyl-carrier protein] <=> 3-Oxooctanoyl-[acp]. Hexanoyl-[acp] + Malonyl-[acyl-carrier protein] <=> 3-Oxooctanoyl-[acp] + CO2 + Acyl-carrier protein (R04957, EC 2.3.1.179, 2.3.1.41). Catalysed by 3-oxoacyl-[acyl-carrier-protein] synthase I: fabB; 3-oxoacyl-[acyl-carrier-protein] synthase II: fabF, CIT37_34880, CIT37_34885.
10. 3-Oxooctanoyl-[acp] <=> (3R)-3-Hydroxyoctanoyl-[acyl-carrier protein]. (3R)-3-Hydroxyoctanoyl-[acyl-carrier protein] + NADP+ <=> 3-Oxooctanoyl-[acp] + NADPH + H+ (R04536, EC 1.1.1.100). Catalysed by 3-oxoacyl-[acyl-carrier protein] reductase: CIT37_04065, CIT37_06000, CIT37_06005, CIT37_07100, CIT37_14120, CIT37_16820, CIT37_21260, CIT37_24390, fabG, CIT37_38450, CIT37_39870.
11. (3R)-3-Hydroxyoctanoyl-[acyl-carrier protein] <=> trans-Oct-2-enoyl-[acp]. (3R)-3-Hydroxyoctanoyl-[acyl-carrier protein] <=> trans-Oct-2-enoyl-[acp] + H2O (R04537, EC 4.2.1.59). Catalysed by 3-hydroxyacyl-[acyl-carrier protein] dehydratase / trans-2-decenoyl-[acyl-carrier protein] isomerase: fabA; 3-hydroxyacyl-[acyl-carrier-protein] dehydratase: fabZ, CIT37_34875.
12. trans-Oct-2-enoyl-[acp] <=> Octanoyl-[acp]. Octanoyl-[acp] + NAD+ <=> trans-Oct-2-enoyl-[acp] + NADH + H+ (R04958, EC 1.3.1.9). Catalysed by enoyl-[acyl-carrier protein] reductase I: fabI. Alternatively: Octanoyl-[acp] + NADP+ <=> trans-Oct-2-enoyl-[acp] + NADPH + H+ (R04959, EC 1.3.1.10). Catalysed by enoyl-[acyl-carrier protein] reductase I: fabI.
13. Octanoyl-[acp] + Malonyl-[acyl-carrier protein] <=> 3-Oxodecanoyl-[acp]. Octanoyl-[acp] + Malonyl-[acyl-carrier protein] <=> 3-Oxodecanoyl-[acp] + CO2 + Acyl-carrier protein (R04960, EC 2.3.1.179, 2.3.1.41). Catalysed by 3-oxoacyl-[acyl-carrier-protein] synthase I: fabB; 3-oxoacyl-[acyl-carrier-protein] synthase II: fabF, CIT37_34880, CIT37_34885.
14. 3-Oxodecanoyl-[acp] <=> (3R)-3-Hydroxydecanoyl-[acyl-carrier protein]. (3R)-3-Hydroxydecanoyl-[acyl-carrier protein] + NADP+ <=> 3-Oxodecanoyl-[acp] + NADPH (R04534, EC 1.1.1.100). Catalysed by 3-oxoacyl-[acyl-carrier protein] reductase: CIT37_04065, CIT37_06000, CIT37_06005, CIT37_07100, CIT37_14120, CIT37_16820, CIT37_21260, CIT37_24390, fabG, CIT37_38450, CIT37_39870.
15. (3R)-3-Hydroxydecanoyl-[acyl-carrier protein] <=> trans-Dec-2-enoyl-[acp]. (3R)-3-Hydroxydecanoyl-[acyl-carrier protein] <=> trans-Dec-2-enoyl-[acp] + H2O (R04535, EC 4.2.1.59). Catalysed by 3-hydroxyacyl-[acyl-carrier protein] dehydratase / trans-2-decenoyl-[acyl-carrier protein] isomerase: fabA; 3-hydroxyacyl-[acyl-carrier-protein] dehydratase: fabZ, CIT37_34875.
16. trans-Dec-2-enoyl-[acp] <=> Decanoyl-[acp]. Decanoyl-[acp] + NAD+ <=> trans-Dec-2-enoyl-[acp] + NADH + H+ (R04961, EC 1.3.1.9). Catalysed by enoyl-[acyl-carrier protein] reductase I: fabI. Alternatively: Decanoyl-[acp] + NADP+ <=> trans-Dec-2-enoyl-[acp] + NADPH + H+ (R04962, EC 1.3.1.10). Catalysed by enoyl-[acyl-carrier protein] reductase I: fabI.
17. Decanoyl-[acp] + Malonyl-[acyl-carrier protein] <=> 3-Oxododecanoyl-[acp]. Decanoyl-[acp] + Malonyl-[acyl-carrier protein] <=> 3-Oxododecanoyl-[acp] + CO2 + Acyl-carrier protein (R04963, EC 2.3.1.179, 2.3.1.41). Catalysed by 3-oxoacyl-[acyl-carrier-protein] synthase I: fabB; 3-oxoacyl-[acyl-carrier-protein] synthase II: fabF, CIT37_34880, CIT37_34885.
18. 3-Oxododecanoyl-[acp] <=> (3R)-3-Hydroxydodecanoyl-[acyl-carrier protein]. (3R)-3-Hydroxydodecanoyl-[acyl-carrier protein] + NADP+ <=> 3-Oxododecanoyl-[acp] + NADPH + H+ (R04964, EC 1.1.1.100). Catalysed by 3-oxoacyl-[acyl-carrier protein] reductase: CIT37_04065, CIT37_06000, CIT37_06005, CIT37_07100, CIT37_14120, CIT37_16820, CIT37_21260, CIT37_24390, fabG, CIT37_38450, CIT37_39870.
19. (3R)-3-Hydroxydodecanoyl-[acyl-carrier protein] <=> trans-Dodec-2-enoyl-[acp]. (3R)-3-Hydroxydodecanoyl-[acyl-carrier protein] <=> trans-Dodec-2-enoyl-[acp] + H2O (R04965, EC 4.2.1.59). Catalysed by 3-hydroxyacyl-[acyl-carrier protein] dehydratase / trans-2-decenoyl-[acyl-carrier protein] isomerase: fabA; 3-hydroxyacyl-[acyl-carrier-protein] dehydratase: fabZ, CIT37_34875.
20. trans-Dodec-2-enoyl-[acp] <=> Dodecanoyl-[acyl-carrier protein]. Dodecanoyl-[acyl-carrier protein] + NAD+ <=> trans-Dodec-2-enoyl-[acp] + NADH + H+ (R04724, EC 1.3.1.9). Catalysed by enoyl-[acyl-carrier protein] reductase I: fabI. Alternatively: Dodecanoyl-[acyl-carrier protein] + NADP+ <=> trans-Dodec-2-enoyl-[acp] + NADPH + H+ (R04725, EC 1.3.1.10). Catalysed by enoyl-[acyl-carrier protein] reductase I: fabI.
21. Dodecanoyl-[acyl-carrier protein] + Malonyl-[acyl-carrier protein] <=> 3-Oxotetradecanoyl-[acp]. Dodecanoyl-[acyl-carrier protein] + Malonyl-[acyl-carrier protein] <=> 3-Oxotetradecanoyl-[acp] + CO2 + Acyl-carrier protein (R04726, EC 2.3.1.179, 2.3.1.41). Catalysed by 3-oxoacyl-[acyl-carrier-protein] synthase I: fabB; 3-oxoacyl-[acyl-carrier-protein] synthase II: fabF, CIT37_34880, CIT37_34885.
22. 3-Oxotetradecanoyl-[acp] <=> (3R)-3-Hydroxytetradecanoyl-[acyl-carrier protein]. (3R)-3-Hydroxytetradecanoyl-[acyl-carrier protein] + NADP+ <=> 3-Oxotetradecanoyl-[acp] + NADPH + H+ (R04566, EC 1.1.1.100). Catalysed by 3-oxoacyl-[acyl-carrier protein] reductase: CIT37_04065, CIT37_06000, CIT37_06005, CIT37_07100, CIT37_14120, CIT37_16820, CIT37_21260, CIT37_24390, fabG, CIT37_38450, CIT37_39870.
23. (3R)-3-Hydroxytetradecanoyl-[acyl-carrier protein] <=> trans-Tetradec-2-enoyl-[acp]. (3R)-3-Hydroxytetradecanoyl-[acyl-carrier protein] <=> trans-Tetradec-2-enoyl-[acp] + H2O (R04568, EC 4.2.1.59). Catalysed by 3-hydroxyacyl-[acyl-carrier protein] dehydratase / trans-2-decenoyl-[acyl-carrier protein] isomerase: fabA; 3-hydroxyacyl-[acyl-carrier-protein] dehydratase: fabZ, CIT37_34875.
24. trans-Tetradec-2-enoyl-[acp] <=> Tetradecanoyl-[acp]. Tetradecanoyl-[acp] + NAD+ <=> trans-Tetradec-2-enoyl-[acp] + NADH + H+ (R04966, EC 1.3.1.9). Catalysed by enoyl-[acyl-carrier protein] reductase I: fabI. Alternatively: Tetradecanoyl-[acp] + NADP+ <=> trans-Tetradec-2-enoyl-[acp] + NADPH + H+ (R04967, EC 1.3.1.10). Catalysed by enoyl-[acyl-carrier protein] reductase I: fabI.
25. Tetradecanoyl-[acp] + Malonyl-[acyl-carrier protein] <=> 3-Oxohexadecanoyl-[acp]. Tetradecanoyl-[acp] + Malonyl-[acyl-carrier protein] <=> 3-Oxohexadecanoyl-[acp] + CO2 + Acyl-carrier protein (R04968, EC 2.3.1.179, 2.3.1.41). Catalysed by 3-oxoacyl-[acyl-carrier-protein] synthase I: fabB; 3-oxoacyl-[acyl-carrier-protein] synthase II: fabF, CIT37_34880, CIT37_34885.
26. 3-Oxohexadecanoyl-[acp] <=> (3R)-3-Hydroxypalmitoyl-[acyl-carrier protein]. (3R)-3-Hydroxypalmitoyl-[acyl-carrier protein] + NADP+ <=> 3-Oxohexadecanoyl-[acp] + NADPH + H+ (R04543, EC 1.1.1.100). Catalysed by 3-oxoacyl-[acyl-carrier protein] reductase: CIT37_04065, CIT37_06000, CIT37_06005, CIT37_07100, CIT37_14120, CIT37_16820, CIT37_21260, CIT37_24390, fabG, CIT37_38450, CIT37_39870.
27. (3R)-3-Hydroxypalmitoyl-[acyl-carrier protein] <=> trans-Hexadec-2-enoyl-[acp]. (3R)-3-Hydroxypalmitoyl-[acyl-carrier protein] <=> trans-Hexadec-2-enoyl-[acp] + H2O (R04544, EC 4.2.1.59). Catalysed by 3-hydroxyacyl-[acyl-carrier protein] dehydratase / trans-2-decenoyl-[acyl-carrier protein] isomerase: fabA; 3-hydroxyacyl-[acyl-carrier-protein] dehydratase: fabZ, CIT37_34875.
28. trans-Hexadec-2-enoyl-[acp] <=> Hexadecanoyl-[acp]. Hexadecanoyl-[acp] + NAD+ <=> trans-Hexadec-2-enoyl-[acp] + NADH + H+ (R04969, EC 1.3.1.9). Catalysed by enoyl-[acyl-carrier protein] reductase I: fabI. Alternatively: Hexadecanoyl-[acp] + NADP+ <=> trans-Hexadec-2-enoyl-[acp] + NADPH + H+ (R04970, EC 1.3.1.10). Catalysed by enoyl-[acyl-carrier protein] reductase I: fabI.

[beta-Oxidation (module M00087, complete in this genome)]
1. Palmitoyl-CoA <=> trans-Hexadec-2-enoyl-CoA. Palmitoyl-CoA + FAD <=> trans-Hexadec-2-enoyl-CoA + FADH2 (R01279, EC 1.3.8.7, 1.3.99.-). Catalysed by acyl-CoA dehydrogenase: CIT37_09395, CIT37_09535, CIT37_14115, CIT37_14205, CIT37_18745, CIT37_18890, CIT37_20705, CIT37_27060, CIT37_34640, CIT37_38660, CIT37_38865, CIT37_38900; acyl-CoA dehydrogenase: CIT37_00500.
2. trans-Hexadec-2-enoyl-CoA <=> (S)-3-Hydroxyhexadecanoyl-CoA. (S)-3-Hydroxyhexadecanoyl-CoA <=> trans-Hexadec-2-enoyl-CoA + H2O (R04738, EC 4.2.1.17). Catalysed by enoyl-CoA hydratase: CIT37_38410; 3-hydroxyacyl-CoA dehydrogenase / enoyl-CoA hydratase / 3-hydroxybutyryl-CoA epimerase: CIT37_00490, CIT37_15900.
3. (S)-3-Hydroxyhexadecanoyl-CoA <=> 3-Oxopalmitoyl-CoA. (S)-3-Hydroxyhexadecanoyl-CoA + NAD+ <=> 3-Oxopalmitoyl-CoA + NADH + H+ (R04737, EC 1.1.1.35). Catalysed by 3-hydroxyacyl-CoA dehydrogenase / enoyl-CoA hydratase / 3-hydroxybutyryl-CoA epimerase: CIT37_00490, CIT37_15900; 3-hydroxyacyl-CoA dehydrogenase: CIT37_06455.
4. 3-Oxopalmitoyl-CoA <=> Tetradecanoyl-CoA + Acetyl-CoA. Tetradecanoyl-CoA + Acetyl-CoA <=> CoA + 3-Oxopalmitoyl-CoA (R03991, EC 2.3.1.16). Catalysed by acetyl-CoA acyltransferase: CIT37_06445, CIT37_16720, CIT37_18235, CIT37_35480, CIT37_36390.
5. Tetradecanoyl-CoA <=> trans-Tetradec-2-enoyl-CoA. Tetradecanoyl-CoA + FAD <=> trans-Tetradec-2-enoyl-CoA + FADH2 (R03990, EC 1.3.8.7, 1.3.99.-). Catalysed by acyl-CoA dehydrogenase: CIT37_09395, CIT37_09535, CIT37_14115, CIT37_14205, CIT37_18745, CIT37_18890, CIT37_20705, CIT37_27060, CIT37_34640, CIT37_38660, CIT37_38865, CIT37_38900; acyl-CoA dehydrogenase: CIT37_00500.
6. trans-Tetradec-2-enoyl-CoA <=> (S)-3-Hydroxytetradecanoyl-CoA. (S)-3-Hydroxytetradecanoyl-CoA <=> trans-Tetradec-2-enoyl-CoA + H2O (R04740, EC 4.2.1.17). Catalysed by enoyl-CoA hydratase: CIT37_38410; 3-hydroxyacyl-CoA dehydrogenase / enoyl-CoA hydratase / 3-hydroxybutyryl-CoA epimerase: CIT37_00490, CIT37_15900.
7. (S)-3-Hydroxytetradecanoyl-CoA <=> 3-Oxotetradecanoyl-CoA. (S)-3-Hydroxytetradecanoyl-CoA + NAD+ <=> 3-Oxotetradecanoyl-CoA + NADH (R04739, EC 1.1.1.35). Catalysed by 3-hydroxyacyl-CoA dehydrogenase / enoyl-CoA hydratase / 3-hydroxybutyryl-CoA epimerase: CIT37_00490, CIT37_15900; 3-hydroxyacyl-CoA dehydrogenase: CIT37_06455.
8. 3-Oxotetradecanoyl-CoA <=> Lauroyl-CoA + Acetyl-CoA. Lauroyl-CoA + Acetyl-CoA <=> CoA + 3-Oxotetradecanoyl-CoA (R03858, EC 2.3.1.16). Catalysed by acetyl-CoA acyltransferase: CIT37_06445, CIT37_16720, CIT37_18235, CIT37_35480, CIT37_36390.
9. Lauroyl-CoA <=> 2-trans-Dodecenoyl-CoA. Lauroyl-CoA + FAD <=> 2-trans-Dodecenoyl-CoA + FADH2 (R03857, EC 1.3.8.7, 1.3.99.-). Catalysed by acyl-CoA dehydrogenase: CIT37_09395, CIT37_09535, CIT37_14115, CIT37_14205, CIT37_18745, CIT37_18890, CIT37_20705, CIT37_27060, CIT37_34640, CIT37_38660, CIT37_38865, CIT37_38900; acyl-CoA dehydrogenase: CIT37_00500.
10. 2-trans-Dodecenoyl-CoA <=> (S)-3-Hydroxydodecanoyl-CoA. (S)-3-Hydroxydodecanoyl-CoA <=> 2-trans-Dodecenoyl-CoA + H2O (R04170, EC 4.2.1.17). Catalysed by enoyl-CoA hydratase: CIT37_38410; 3-hydroxyacyl-CoA dehydrogenase / enoyl-CoA hydratase / 3-hydroxybutyryl-CoA epimerase: CIT37_00490, CIT37_15900.
11. (S)-3-Hydroxydodecanoyl-CoA <=> 3-Oxododecanoyl-CoA. (S)-3-Hydroxydodecanoyl-CoA + NAD+ <=> 3-Oxododecanoyl-CoA + NADH + H+ (R04741, EC 1.1.1.35). Catalysed by 3-hydroxyacyl-CoA dehydrogenase / enoyl-CoA hydratase / 3-hydroxybutyryl-CoA epimerase: CIT37_00490, CIT37_15900; 3-hydroxyacyl-CoA dehydrogenase: CIT37_06455.
12. 3-Oxododecanoyl-CoA <=> Decanoyl-CoA + Acetyl-CoA. Decanoyl-CoA + Acetyl-CoA <=> CoA + 3-Oxododecanoyl-CoA (R04742, EC 2.3.1.16). Catalysed by acetyl-CoA acyltransferase: CIT37_06445, CIT37_16720, CIT37_18235, CIT37_35480, CIT37_36390.
13. Decanoyl-CoA <=> trans-Dec-2-enoyl-CoA. Decanoyl-CoA + FAD <=> trans-Dec-2-enoyl-CoA + FADH2 (R04754, EC 1.3.8.7, 1.3.99.-). Catalysed by acyl-CoA dehydrogenase: CIT37_09395, CIT37_09535, CIT37_14115, CIT37_14205, CIT37_18745, CIT37_18890, CIT37_20705, CIT37_27060, CIT37_34640, CIT37_38660, CIT37_38865, CIT37_38900; acyl-CoA dehydrogenase: CIT37_00500.
14. trans-Dec-2-enoyl-CoA <=> (S)-Hydroxydecanoyl-CoA. (S)-Hydroxydecanoyl-CoA <=> trans-Dec-2-enoyl-CoA + H2O (R04744, EC 4.2.1.17). Catalysed by enoyl-CoA hydratase: CIT37_38410; 3-hydroxyacyl-CoA dehydrogenase / enoyl-CoA hydratase / 3-hydroxybutyryl-CoA epimerase: CIT37_00490, CIT37_15900.
15. (S)-Hydroxydecanoyl-CoA <=> 3-Oxodecanoyl-CoA. (S)-Hydroxydecanoyl-CoA + NAD+ <=> 3-Oxodecanoyl-CoA + NADH + H+ (R04743, EC 1.1.1.35). Catalysed by 3-hydroxyacyl-CoA dehydrogenase: CIT37_06455.
16. 3-Oxodecanoyl-CoA <=> Octanoyl-CoA + Acetyl-CoA. Octanoyl-CoA + Acetyl-CoA <=> CoA + 3-Oxodecanoyl-CoA (R03778, EC 2.3.1.16). Catalysed by acetyl-CoA acyltransferase: CIT37_06445, CIT37_16720, CIT37_18235, CIT37_35480, CIT37_36390.
17. Octanoyl-CoA <=> trans-Oct-2-enoyl-CoA. Octanoyl-CoA + FAD <=> trans-Oct-2-enoyl-CoA + FADH2 (R03777, EC 1.3.8.7, 1.3.99.-). Catalysed by acyl-CoA dehydrogenase: CIT37_09395, CIT37_09535, CIT37_14115, CIT37_14205, CIT37_18745, CIT37_18890, CIT37_20705, CIT37_27060, CIT37_34640, CIT37_38660, CIT37_38865, CIT37_38900; acyl-CoA dehydrogenase: CIT37_00500.
18. trans-Oct-2-enoyl-CoA <=> (S)-3-Hydroxyoctanoyl-CoA. (S)-3-Hydroxyoctanoyl-CoA <=> trans-Oct-2-enoyl-CoA + H2O (R04746, EC 4.2.1.17). Catalysed by enoyl-CoA hydratase: CIT37_38410; 3-hydroxyacyl-CoA dehydrogenase / enoyl-CoA hydratase / 3-hydroxybutyryl-CoA epimerase: CIT37_00490, CIT37_15900.
19. (S)-3-Hydroxyoctanoyl-CoA <=> 3-Oxooctanoyl-CoA. (S)-3-Hydroxyoctanoyl-CoA + NAD+ <=> 3-Oxooctanoyl-CoA + NADH + H+ (R04745, EC 1.1.1.35). Catalysed by 3-hydroxyacyl-CoA dehydrogenase / enoyl-CoA hydratase / 3-hydroxybutyryl-CoA epimerase: CIT37_00490, CIT37_15900; 3-hydroxyacyl-CoA dehydrogenase: CIT37_06455.
20. 3-Oxooctanoyl-CoA <=> Hexanoyl-CoA + Acetyl-CoA. Hexanoyl-CoA + Acetyl-CoA <=> CoA + 3-Oxooctanoyl-CoA (R04747, EC 2.3.1.16). Catalysed by acetyl-CoA acyltransferase: CIT37_06445, CIT37_16720, CIT37_18235, CIT37_35480, CIT37_36390.
21. Hexanoyl-CoA <=> trans-Hex-2-enoyl-CoA. Hexanoyl-CoA + FAD <=> trans-Hex-2-enoyl-CoA + FADH2 (R04751, EC 1.3.8.7, 1.3.99.-). Catalysed by acyl-CoA dehydrogenase: CIT37_09395, CIT37_09535, CIT37_14115, CIT37_14205, CIT37_18745, CIT37_18890, CIT37_20705, CIT37_27060, CIT37_34640, CIT37_38660, CIT37_38865, CIT37_38900; acyl-CoA dehydrogenase: CIT37_00500.
22. trans-Hex-2-enoyl-CoA <=> (S)-Hydroxyhexanoyl-CoA. (S)-Hydroxyhexanoyl-CoA <=> trans-Hex-2-enoyl-CoA + H2O (R04749, EC 4.2.1.17). Catalysed by enoyl-CoA hydratase: CIT37_38410; 3-hydroxyacyl-CoA dehydrogenase / enoyl-CoA hydratase / 3-hydroxybutyryl-CoA epimerase: CIT37_00490, CIT37_15900.
23. (S)-Hydroxyhexanoyl-CoA <=> 3-Oxohexanoyl-CoA. (S)-Hydroxyhexanoyl-CoA + NAD+ <=> 3-Oxohexanoyl-CoA + NADH + H+ (R04748, EC 1.1.1.35). Catalysed by 3-hydroxyacyl-CoA dehydrogenase / enoyl-CoA hydratase / 3-hydroxybutyryl-CoA epimerase: CIT37_00490, CIT37_15900; 3-hydroxyacyl-CoA dehydrogenase: CIT37_06455.
24. 3-Oxohexanoyl-CoA <=> Butanoyl-CoA + Acetyl-CoA. Acetyl-CoA + Butanoyl-CoA <=> CoA + 3-Oxohexanoyl-CoA (R01177, EC 2.3.1.16, 2.3.1.9). Catalysed by acetyl-CoA C-acetyltransferase: CIT37_00495, CIT37_06445, CIT37_13590, CIT37_15895, CIT37_16720, CIT37_18235, CIT37_23380, CIT37_27630, CIT37_34240, CIT37_34390, CIT37_35460, CIT37_35480, CIT37_35885, CIT37_36390, CIT37_38920.
25. Butanoyl-CoA <=> Crotonoyl-CoA. Butanoyl-CoA + FAD <=> FADH2 + Crotonoyl-CoA (R01175, EC 1.3.8.7, 1.3.99.-). Catalysed by acyl-CoA dehydrogenase: CIT37_09395, CIT37_09535, CIT37_14115, CIT37_14205, CIT37_18745, CIT37_18890, CIT37_20705, CIT37_27060, CIT37_34640, CIT37_38660, CIT37_38865, CIT37_38900; acyl-CoA dehydrogenase: CIT37_00500.
26. Crotonoyl-CoA <=> (S)-3-Hydroxybutanoyl-CoA. (S)-3-Hydroxybutanoyl-CoA <=> Crotonoyl-CoA + H2O (R03026, EC 4.2.1.150, 4.2.1.17). Catalysed by enoyl-CoA hydratase: CIT37_38410; short-chain-enoyl-CoA hydratase: CIT37_31435, CIT37_34235; 3-hydroxyacyl-CoA dehydrogenase / enoyl-CoA hydratase / 3-hydroxybutyryl-CoA epimerase: CIT37_00490, CIT37_15900.
27. (S)-3-Hydroxybutanoyl-CoA <=> Acetoacetyl-CoA. (S)-3-Hydroxybutanoyl-CoA + NAD+ <=> Acetoacetyl-CoA + NADH + H+ (R01975, EC 1.1.1.35). Catalysed by 3-hydroxyacyl-CoA dehydrogenase / enoyl-CoA hydratase / 3-hydroxybutyryl-CoA epimerase: CIT37_00490, CIT37_15900; 3-hydroxyacyl-CoA dehydrogenase: CIT37_06455.
28. Acetoacetyl-CoA <=> Acetyl-CoA. 2 Acetyl-CoA <=> CoA + Acetoacetyl-CoA (R00238, EC 2.3.1.16, 2.3.1.9). Catalysed by acetyl-CoA C-acetyltransferase: CIT37_00495, CIT37_06445, CIT37_13590, CIT37_15895, CIT37_16720, CIT37_18235, CIT37_23380, CIT37_27630, CIT37_34240, CIT37_34390, CIT37_35460, CIT37_35480, CIT37_35885, CIT37_36390, CIT37_38920.

[Reductive pentose phosphate cycle (Calvin cycle) (module M00165, complete in this genome)]
1. CO2 + D-Ribulose 1,5-bisphosphate <=> 3-Phospho-D-glycerate. D-Ribulose 1,5-bisphosphate + CO2 + H2O <=> 2 3-Phospho-D-glycerate (R00024, EC 4.1.1.39). Catalysed by ribulose-bisphosphate carboxylase large chain: CIT37_40735; ribulose-bisphosphate carboxylase small chain: CIT37_40730.
2. 3-Phospho-D-glycerate <=> 3-Phospho-D-glyceroyl phosphate. ATP + 3-Phospho-D-glycerate <=> ADP + 3-Phospho-D-glyceroyl phosphate (R01512, EC 2.7.2.3). Catalysed by phosphoglycerate kinase: CIT37_05865.
3. 3-Phospho-D-glyceroyl phosphate <=> D-Glyceraldehyde 3-phosphate. D-Glyceraldehyde 3-phosphate + Orthophosphate + NAD+ <=> 3-Phospho-D-glyceroyl phosphate + NADH + H+ (R01061, EC 1.2.1.12). Catalysed by glyceraldehyde 3-phosphate dehydrogenase (phosphorylating): gap (CIT37_05860).
4. D-Glyceraldehyde 3-phosphate <=> Glycerone phosphate (R01015, EC 5.3.1.1). Catalysed by triosephosphate isomerase (TIM): tpiA (CIT37_30155).
5. D-Glyceraldehyde 3-phosphate + Glycerone phosphate <=> D-Fructose 1,6-bisphosphate. D-Fructose 1,6-bisphosphate <=> Glycerone phosphate + D-Glyceraldehyde 3-phosphate (R01068, EC 4.1.2.13). Catalysed by fructose-bisphosphate aldolase, class I: CIT37_05875; fructose-bisphosphate aldolase, class II: fba (CIT37_05870), fba (CIT37_40740).
6. D-Fructose 1,6-bisphosphate <=> D-Fructose 6-phosphate. D-Fructose 1,6-bisphosphate + H2O <=> D-Fructose 6-phosphate + Orthophosphate (R00762, EC 3.1.3.11). Catalysed by fructose-1,6-bisphosphatase I: CIT37_40755; fructose-1,6-bisphosphatase II / sedoheptulose-1,7-bisphosphatase: glpX (CIT37_32355).
7. D-Fructose 6-phosphate + D-Glyceraldehyde 3-phosphate <=> D-Erythrose 4-phosphate + D-Xylulose 5-phosphate (R01067, EC 2.2.1.1). Catalysed by transketolase: CIT37_02130, CIT37_02135, tkt (CIT37_05855), CIT37_24255, CIT37_24260, CIT37_27195, CIT37_27200, CIT37_38175, CIT37_38180, tkt (CIT37_40745).
8. D-Erythrose 4-phosphate + Glycerone phosphate <=> Sedoheptulose 1,7-bisphosphate. Sedoheptulose 1,7-bisphosphate <=> Glycerone phosphate + D-Erythrose 4-phosphate (R01829, EC 4.1.2.13). Catalysed by fructose-bisphosphate aldolase, class I: CIT37_05875; fructose-bisphosphate aldolase, class II: fba.
9. From the product of step 7: D-Erythrose 4-phosphate + D-Fructose 6-phosphate <=> Sedoheptulose 7-phosphate + D-Glyceraldehyde 3-phosphate. Sedoheptulose 7-phosphate + D-Glyceraldehyde 3-phosphate <=> D-Erythrose 4-phosphate + D-Fructose 6-phosphate (R08575, EC 2.2.1.2). Catalysed by transaldolase / glucose-6-phosphate isomerase: CIT37_20840.
10. From the product of step 8: Sedoheptulose 1,7-bisphosphate <=> Sedoheptulose 7-phosphate. Sedoheptulose 1,7-bisphosphate + H2O <=> Sedoheptulose 7-phosphate + Orthophosphate (R01845, EC 3.1.3.11, 3.1.3.37). Catalysed by fructose-1,6-bisphosphatase II / sedoheptulose-1,7-bisphosphatase: glpX.
11. Sedoheptulose 7-phosphate + D-Glyceraldehyde 3-phosphate <=> D-Ribose 5-phosphate + D-Xylulose 5-phosphate (R01641, EC 2.2.1.1). Catalysed by transketolase: CIT37_02130, CIT37_02135, tkt, CIT37_24255, CIT37_24260, CIT37_27195, CIT37_27200, CIT37_38175, CIT37_38180.
12. D-Ribose 5-phosphate <=> D-Ribulose 5-phosphate (R01056, EC 5.3.1.6). Catalysed by ribose 5-phosphate isomerase A: rpiA (CIT37_35145); ribose 5-phosphate isomerase B: rpiB (CIT37_33765).
13. From the product of step 11: D-Xylulose 5-phosphate <=> D-Ribulose 5-phosphate. D-Ribulose 5-phosphate <=> D-Xylulose 5-phosphate (R01529, EC 5.1.3.1). Catalysed by ribulose-phosphate 3-epimerase: rpe (CIT37_25930), rpe (CIT37_40720).
14. D-Ribulose 5-phosphate <=> D-Ribulose 1,5-bisphosphate. ATP + D-Ribulose 5-phosphate <=> ADP + D-Ribulose 1,5-bisphosphate (R01523, EC 2.7.1.19). Catalysed by phosphoribulokinase: CIT37_40750.

[Citrate cycle (TCA cycle, Krebs cycle) (module M00009, complete in this genome)]
1. Acetyl-CoA + Oxaloacetate <=> Citrate. Citrate + CoA <=> Acetyl-CoA + H2O + Oxaloacetate (R00351, EC 2.3.3.1). Catalysed by citrate synthase: CIT37_13885, CIT37_13890, gltA (CIT37_29995).
2. Citrate <=> Isocitrate. Citrate <=> cis-Aconitate + H2O (R01325, EC 4.2.1.3). Catalysed by aconitate hydratase: acnA (CIT37_12110). Then: Isocitrate <=> cis-Aconitate + H2O (R01900, EC 4.2.1.3). Catalysed by aconitate hydratase: acnA. Alternatively: Citrate <=> Isocitrate (R01324, EC 4.2.1.3). Catalysed by aconitate hydratase: acnA.
3. Isocitrate <=> 2-Oxoglutarate. Isocitrate + NADP+ <=> Oxalosuccinate + NADPH + H+ (R01899, EC 1.1.1.42). Catalysed by isocitrate dehydrogenase: CIT37_25565. Then: Oxalosuccinate <=> 2-Oxoglutarate + CO2 (R00268, EC 1.1.1.42). Catalysed by isocitrate dehydrogenase: CIT37_25565. Alternatively: Isocitrate + NADP+ <=> 2-Oxoglutarate + CO2 + NADPH + H+ (R00267, EC 1.1.1.42). Catalysed by isocitrate dehydrogenase: CIT37_25565.
4. 2-Oxoglutarate + Enzyme N6-(lipoyl)lysine => [Dihydrolipoyllysine-residue succinyltransferase] S-succinyldihydrolipoyllysine. 2-Oxoglutarate + Thiamin diphosphate <=> 3-Carboxy-1-hydroxypropyl-ThPP + CO2 (R00621, EC 1.2.4.2). Catalysed by 2-oxoglutarate dehydrogenase E1 component: CIT37_12190. Then: 3-Carboxy-1-hydroxypropyl-ThPP + Enzyme N6-(lipoyl)lysine <=> [Dihydrolipoyllysine-residue succinyltransferase] S-succinyldihydrolipoyllysine + Thiamin diphosphate (R03316, EC 1.2.4.2). Catalysed by 2-oxoglutarate dehydrogenase E1 component: CIT37_12190. Alternatively: 2-Oxoglutarate + Enzyme N6-(lipoyl)lysine <=> [Dihydrolipoyllysine-residue succinyltransferase] S-succinyldihydrolipoyllysine + CO2 (R01700, EC 1.2.4.2). Catalysed by 2-oxoglutarate dehydrogenase E1 component: CIT37_12190.
5. [Dihydrolipoyllysine-residue succinyltransferase] S-succinyldihydrolipoyllysine => Succinyl-CoA + Enzyme N6-(dihydrolipoyl)lysine. Succinyl-CoA + Enzyme N6-(dihydrolipoyl)lysine <=> CoA + [Dihydrolipoyllysine-residue succinyltransferase] S-succinyldihydrolipoyllysine (R02570, EC 2.3.1.61). Catalysed by 2-oxoglutarate dehydrogenase E2 component (dihydrolipoamide succinyltransferase): odhB (CIT37_12195).
6. Enzyme N6-(dihydrolipoyl)lysine <=> Enzyme N6-(lipoyl)lysine. Enzyme N6-(dihydrolipoyl)lysine + NAD+ <=> Enzyme N6-(lipoyl)lysine + NADH + H+ (R07618, EC 1.8.1.4). Catalysed by dihydrolipoyl dehydrogenase: lpdA (CIT37_06825), lpdA (CIT37_12205), lpdA (CIT37_30280), lpdA (CIT37_35895).
Alternative to steps 4-5: 2-Oxoglutarate <=> Succinyl-CoA. 2 Reduced ferredoxin + Succinyl-CoA + CO2 + 2 H+ <=> 2 Oxidized ferredoxin + 2-Oxoglutarate + CoA (R01197, EC 1.2.7.11, 1.2.7.3). Catalysed by 2-oxoglutarate/2-oxoacid ferredoxin oxidoreductase subunit alpha: CIT37_20915; 2-oxoglutarate/2-oxoacid ferredoxin oxidoreductase subunit beta: CIT37_20910.
7. Succinyl-CoA <=> Succinate. ATP + Succinate + CoA <=> ADP + Orthophosphate + Succinyl-CoA (R00405, EC 6.2.1.5). Catalysed by succinyl-CoA synthetase alpha subunit: sucD (CIT37_12185); succinyl-CoA synthetase beta subunit: sucC (CIT37_12175).
8. Succinate <=> Fumarate. Quinone + Succinate <=> Hydroquinone + Fumarate (R02164, EC 1.3.5.1). Catalysed by succinate dehydrogenase flavoprotein subunit: sdhA (CIT37_11875); succinate dehydrogenase iron-sulfur subunit: CIT37_11870; succinate dehydrogenase cytochrome b subunit: sdhC (CIT37_11885); succinate dehydrogenase membrane anchor subunit: sdhD (CIT37_11880).
9. Fumarate <=> (S)-Malate. (S)-Malate <=> Fumarate + H2O (R01082, EC 4.2.1.2). Catalysed by fumarate hydratase, class I: CIT37_25345; fumarate hydratase, class II: fumC (CIT37_21990).
10. (S)-Malate <=> Oxaloacetate. (S)-Malate + NAD+ <=> Oxaloacetate + NADH + H+ (R00342, EC 1.1.1.37). Catalysed by malate dehydrogenase: mdh (CIT37_12170).

[Tetrahydrofolate biosynthesis, GTP => THF (module M00126, complete in this genome)]
1. GTP <=> Formamidopyrimidine nucleoside triphosphate. GTP + H2O <=> Formamidopyrimidine nucleoside triphosphate (R00428, EC 3.5.4.16). Catalysed by GTP cyclohydrolase IA: folE (CIT37_26755), folE (CIT37_38680).
2. Formamidopyrimidine nucleoside triphosphate <=> 2,5-Diaminopyrimidine nucleoside triphosphate. Formamidopyrimidine nucleoside triphosphate + H2O <=> 2,5-Diaminopyrimidine nucleoside triphosphate + Formate (R05046, EC 3.5.4.16). Catalysed by GTP cyclohydrolase IA: folE.
3. 2,5-Diaminopyrimidine nucleoside triphosphate <=> 2,5-Diamino-6-(5'-triphosphoryl-3',4'-trihydroxy-2'-oxopentyl)-amino-4-oxopyrimidine (R05048, EC 3.5.4.16). Catalysed by GTP cyclohydrolase IA: folE.
4. 2,5-Diamino-6-(5'-triphosphoryl-3',4'-trihydroxy-2'-oxopentyl)-amino-4-oxopyrimidine <=> 7,8-Dihydroneopterin 3'-triphosphate. 7,8-Dihydroneopterin 3'-triphosphate + H2O <=> 2,5-Diamino-6-(5'-triphosphoryl-3',4'-trihydroxy-2'-oxopentyl)-amino-4-oxopyrimidine (R04639, EC 3.5.4.16). Catalysed by GTP cyclohydrolase IA: folE.
5. 7,8-Dihydroneopterin 3'-triphosphate <=> Dihydroneopterin phosphate. Reaction R04638. No gene is listed for this step.
6. Dihydroneopterin phosphate <=> 7,8-Dihydroneopterin. Reaction R04621. No gene is listed for this step.
Alternative to steps 5-6: 7,8-Dihydroneopterin 3'-triphosphate <=> 7,8-Dihydroneopterin. 7,8-Dihydroneopterin 3'-triphosphate + 3 H2O <=> 7,8-Dihydroneopterin + 3 Orthophosphate (R04620, EC 3.1.3.1). Catalysed by alkaline phosphatase: CIT37_11835; alkaline phosphatase D: CIT37_11770, CIT37_35970, CIT37_40565.
7. 7,8-Dihydroneopterin <=> 6-(Hydroxymethyl)-7,8-dihydropterin. 7,8-Dihydroneopterin <=> Glycolaldehyde + 6-(Hydroxymethyl)-7,8-dihydropterin (R03504, EC 4.1.2.25). Catalysed by 7,8-dihydroneopterin aldolase/epimerase/oxygenase: folB (CIT37_38300).
